Riboflavin metabolism in Saccharomyces cerevisiae S288C
Subsystem of The Consensus Genome-Scale Metabolic Model of Yeast (hongzhonglu/digital_cell_course), a genome-scale metabolic model of Saccharomyces cerevisiae S288C. It holds 12 reactions and 13 genes.

- D-ribulose 5-phosphate => 2-hydroxy-3-oxobutyl phosphate + formate + H+ in the cytoplasm. 3,4-dihydroxy-2-butanone-4-phosphate synthase (EC 4.1.99.12), encoded by RIB3. PMID 12595523. KEGG R07281; MetaNetX MNXR97178.
- 2-hydroxy-3-oxobutyl phosphate + 5-amino-6-(D-ribitylamino)uracil => 6,7-dimethyl-8-(1-D-ribityl)lumazine + H+ + 2 H2O + phosphate in the cytoplasm. riboflavin synthase (EC 2.5.1.78), encoded by RIB4. KEGG R04457; MetaNetX MNXR97501. model.S(601,738) curated (PR #222)
- 2 6,7-dimethyl-8-(1-D-ribityl)lumazine + H+ => 5-amino-6-(D-ribitylamino)uracil + riboflavin in the cytoplasm. riboflavin synthase (EC 2.5.1.9), encoded by RIB5. KEGG R00066; MetaNetX MNXR103430. model.S(601,739) curated (PR #222)
- FMN + H2O <=> phosphate + riboflavin in the cytoplasm. riboflavin-5-phosphate phosphohydrolase (EC 3.1.3.2), encoded by DIA3. KEGG R00548; MetaNetX MNXR95393. added after new annotation (PR #142)
- FMN + H2O => phosphate + riboflavin in the extracellular. acid phosphatase (secreted) (EC 3.1.3.2), encoded by PHO5 or PHO11 or PHO3 or PHO12. PMID 13405892. KEGG R00548; MetaNetX MNXR95393.
- ATP + FMN + H+ => diphosphate + FAD in the cytoplasm. FMN adenylyltransferase (EC 2.7.7.2), encoded by FAD1. KEGG R00161; MetaNetX MNXR95501.
- GTP + 3 H2O => 2,5-diamino-4-hydroxy-6-(5-phosphoribosylamino)pyrimidine + diphosphate + formate + 2 H+ in the cytoplasm. GTP cyclohydrolase II (EC 3.5.4.25), encoded by RIB1. KEGG R00425; MetaNetX MNXR100455.
- 2,5-diamino-4-hydroxy-6-(5-phosphoribosylamino)pyrimidine + H+ + NADPH => 2,5-diamino-6-(5-phosphono)ribitylamino-4(3H)-pyrimidinone + NADP(+) in the cytoplasm. 2,5-diamino-6-ribosylamino-4(3H)-pyrimidinone 5'-phosphate reductase (NADPH) (EC 1.1.1.302), encoded by RIB7. PMID 9068650. KEGG R09376; MetaNetX MNXR112804.
- 2,5-diamino-6-(5-phosphono)ribitylamino-4(3H)-pyrimidinone + H+ + H2O => 5-amino-6-(5-phosphoribitylamino)uracil + ammonium in the cytoplasm. 2,5-diamino-6-ribitylamino-4(3H)-pyrimidinone 5'-phosphate deaminase (EC 3.5.4.26, 5.4.99.28), encoded by RIB2. PMID 9068650. KEGG R09377; MetaNetX MNXR112805. KEGG ID curated (PR #220)
- 5-amino-6-(5-phosphoribitylamino)uracil + H2O => 5-amino-6-(D-ribitylamino)uracil + phosphate in the cytoplasm. pyrimidine phosphatase, no gene assigned. KEGG R07280; MetaNetX MNXR96145.
- ATP + FMN + H+ => diphosphate + FAD in the mitochondrion. FMN adenylyltransferase, encoded by FAD1. KEGG R00161; MetaNetX MNXR95501.
- dimethylallyl phosphate + FMNH2 <=> phosphate + prenylated FMNH2 in the mitochondrion. flavin prenyltransferase (EC 2.5.1.129), encoded by PAD1. Rhea 37743; KEGG R11225; MetaNetX MNXR114523. New rxns from databases curation (PR #304)

Genes: RIB2, RIB7, RIB3, PHO5, PHO11, PHO3, PHO12, FAD1, RIB1, RIB4, RIB5, DIA3, PAD1